De Novo Triacylglycerol Biosynthesis TG(20:0/17:0/a-17:0) (SMP0105466, PW106507)

Organism: Rattus norvegicus
Category: Metabolite Pathway / Metabolic

Description
A triglyceride (TG, triacylglycerol, TAG, or triacylglyceride) is an ester derived from glycerol and three fatty acids. Triglycerides are the main constituents of body fat in humans and other animals, as well as vegetable fat. They are also present in the blood to enable the bidirectional transference of adipose fat and blood glucose from the liver, and are a major component of human skin oils (Wikipedia). De novo biosynthesis of triglycerides is also known as the phosphatidic acid pathway, and it is mainly associated with the liver and adipose tissue. All membrane-localized enzymes are coloured dark green in the image. First, dihydroxyacetone phosphate (or glycerone phosphate) from glycolysis is used by the cytosolic enzyme glycerol-3-phosphate dehydrogenase [NAD(+)] to synthesize sn-glycerol 3-phosphate. Second, the mitochondrial outer membrane enzyme glycerol-3-phosphate acyltransferase esterifies an acyl-group to the sn-1 position of sn-glycerol 3-phosphate to form 1-acyl-sn-glycerol 3-phosphate (lysophosphatidic acid or LPA). The next three steps are localized to the endoplasmic reticulum membrane. The enzyme 1-acyl-sn-glycerol-3-phosphate acyltransferase converts LPA into phosphatidic acid (1,2-diacyl-sn-glycerol 3-phosphate) by esterifying an acyl-group to the sn-2 position of the glycerol backbone. Next, magnesium-dependent phosphatidate phosphatase catalyzes the conversion of phosphatidic acid into diacylglycerol. Last, the enzyme diacylglycerol O-acyltransferase synthesizes triacylglycerol from diacylglycerol and a fatty acyl-CoA.

Reactions
1. NADH + Dihydroxyacetone phosphate + Hydrogen Ion => NAD + Glycerol 3-phosphate; enzyme: Glycerol-3-phosphate dehydrogenase [NAD(+)], cytoplasmic (Gpd1l)
2. Eicosanoyl-CoA + Glycerol 3-phosphate => Coenzyme A + LPA(20:0/0:0); enzyme: Glycerol-3-phosphate acyltransferase 2, mitochondrial (Gpat2)
3. Transport: LPA(20:0/0:0) [Mitochondrial Outer Membrane] => LPA(20:0/0:0) [Endoplasmic Reticulum Membrane]
4. LPA(20:0/0:0) + Heptadecanoyl-CoA => Coenzyme A + PA(20:0/17:0); enzyme: 1-acylglycerol-3-phosphate O-acyltransferase 1
5. PA(20:0/17:0) + Water => DG(20:0/17:0/0:0) + Phosphate; enzyme: Lipin 2
6. DG(20:0/17:0/0:0) + Anteisoheptadecanoyl-CoA => Coenzyme A + TG(20:0/17:0/a-17:0); enzyme: Diacylglycerol O-acyltransferase (Dgat1)

Linked pathways
Glycolysis via Dihydroxyacetone phosphate

Proteins
Glycerol-3-phosphate dehydrogenase [NAD(+)] (Gpd1l, D3ZAP9); Glycerol-3-phosphate acyltransferase 2, mitochondrial (Gpat2, D3ZI76); 1-acylglycerol-3-phosphate O-acyltransferase 1; Lipin 2; Diacylglycerol O-acyltransferase 1 (Dgat1, Q9ERM3)

Metabolites
Anteisoheptadecanoyl-CoA; Coenzyme A; DG(20:0/17:0/0:0); Dihydroxyacetone phosphate; Eicosanoyl-CoA; Glycerol 3-phosphate; Heptadecanoyl-CoA; Hydrogen Ion; LPA(20:0/0:0); NAD; NADH; PA(20:0/17:0); Phosphate; TG(20:0/17:0/a-17:0); Water

References
PMID 15057822, PMID 22673903